One subsystem of The Consensus Genome-Scale Metabolic Model of Yeast (SystemsBioinformatics/pub-data), a genome-scale metabolic model of Saccharomyces cerevisiae S288C: 91 reactions and 19 genes.

reaction | equation | compartment | EC | gene rule | PMID
acetyl-CoA C-acyltransferase (palmitoyl-CoA) | 3-oxooctadecanoyl-CoA + CoA → acetyl-CoA + palmitoyl-CoA | peroxisome | 2.3.1.16 | POT1 | -
acyl-CoA oxidase (hexadecanoyl-CoA) | oxygen + palmitoyl-CoA → hexadec-2-enoyl-CoA + hydrogen peroxide | peroxisome | 1.3.3.6 | POX1 | -
fatty-acid--CoA ligase (hexadecanoate) | ATP + CoA + palmitate ⇌ AMP + diphosphate + palmitoyl-CoA | peroxisome | 6.2.1.3 | FAA2 | -
acetyl-CoA C-acyltransferase (tetracosanoyl-CoA) | 3-oxohexacosanoyl-CoA + CoA → acetyl-CoA + tetracosanoyl-CoA | peroxisome | 2.3.1.16 | POT1 | -
acyl-CoA oxidase (tetracosanoyl-CoA) | oxygen + tetracosanoyl-CoA → hydrogen peroxide + trans-tetracos-2-enoyl-CoA | peroxisome | 1.3.3.6 | POX1 | -
acetyl-CoA C-acyltransferase (myristoyl-CoA) | 3-oxopalmitoyl-CoA + CoA → acetyl-CoA + myristoyl-CoA | peroxisome | 2.3.1.16 | POT1 | -
acyl-CoA oxidase (tetradecanoyl-CoA) | myristoyl-CoA + oxygen → hydrogen peroxide + trans-tetradec-2-enoyl-CoA | peroxisome | 1.3.3.6 | POX1 | -
fatty-acid--CoA ligase (tetradecanoate) | ATP + CoA + myristate ⇌ AMP + diphosphate + myristoyl-CoA | peroxisome | 6.2.1.3 | FAA2 | -
acetyl-CoA C-acetyltransferase | 2 acetyl-CoA ⇌ acetoacetyl-CoA + CoA | cytoplasm | 2.3.1.9 | ERG10 | -
acetyl-CoA C-acetyltransferase | 2 acetyl-CoA ⇌ acetoacetyl-CoA + CoA | mitochondrion | 2.3.1.9 | ERG10 | -
acetyl-CoA C-acyltransferase (lauroyl-CoA) | 3-oxotetradecanoyl-CoA + CoA → acetyl-CoA + lauroyl-CoA | peroxisome | 2.3.1.16 | POT1 | -
acyl-CoA oxidase (dodecanoyl-CoA) | lauroyl-CoA + oxygen → hydrogen peroxide + trans-dodec-2-enoyl-CoA | peroxisome | 1.3.3.6 | POX1 | -
fatty-acid--CoA ligase (dodecanoate) | ATP + CoA + laurate ⇌ AMP + diphosphate + lauroyl-CoA | peroxisome | 6.2.1.3 | FAA2 | -
acetyl-CoA C-acyltransferase (octanoyl-CoA) | 3-oxodecanoyl-CoA + CoA → acetyl-CoA + octanoyl-CoA | peroxisome | 2.3.1.16 | POT1 | -
fatty-acid--CoA ligase (octanoate) | ATP + CoA + octanoate ⇌ AMP + diphosphate + octanoyl-CoA | peroxisome | 6.2.1.3 | FAA2 | -
acyl-CoA oxidase (octanoyl-CoA) | octanoyl-CoA + oxygen → hydrogen peroxide + trans-oct-2-enoyl-CoA | peroxisome | 1.3.3.6 | POX1 | -
acetyl-CoA C-acyltransferase (decanoyl-CoA) | 3-oxolauroyl-CoA + CoA → acetyl-CoA + decanoyl-CoA | peroxisome | 2.3.1.16 | POT1 | -
acyl-CoA oxidase (decanoyl-CoA) | decanoyl-CoA + oxygen → hydrogen peroxide + trans-dec-2-enoyl-CoA | peroxisome | 1.3.3.6 | POX1 | -
fatty-acid--CoA ligase (decanoate) | ATP + CoA + decanoate ⇌ AMP + decanoyl-CoA + diphosphate | peroxisome | 6.2.1.3 | FAA2 | -
acyl-CoA oxidase (hexacosanoyl-CoA) | hexacosanoyl-CoA + oxygen → hydrogen peroxide + trans-hexacos-2-enoyl-CoA | peroxisome | 1.3.3.6 | POX1 | -
mitochondrial alcohol dehydrogenase | acetaldehyde + H+ + NADH → ethanol + NAD | mitochondrion | 1.1.1.1 | ADH4 or ADH3 | -
aldehyde dehydrogenase (2-methylbutanol, NAD) | 2-methylbutanal + H+ + NADH → 2-methylbutanol + NAD | cytoplasm | 1.1.1.-, 1.1.1.1, 1.1.1.284 | ADH5 or SFA1 or ADH1 | -
aldehyde dehydrogenase (2-methylbutanol, NAD) | 2-methylbutanal + H+ + NADH → 2-methylbutanol + NAD | mitochondrion | 1.1.1.1 | ADH4 or ADH3 | -
aldehyde dehydrogenase (2-phenylethanol, NAD) | H+ + NADH + phenylacetaldehyde → 2-phenylethanol + NAD | cytoplasm | 1.1.1.-, 1.1.1.1, 1.1.1.284 | ADH5 or SFA1 or ADH1 | -
aldehyde dehydrogenase (2-phenylethanol, NAD) | H+ + NADH + phenylacetaldehyde → 2-phenylethanol + NAD | mitochondrion | 1.1.1.1 | ADH4 or ADH3 | -
aldehyde dehydrogenase (acetylaldehyde, NAD) | acetaldehyde + H2O + NAD → acetate + 2 H+ + NADH | mitochondrion | 1.2.1.5 | ALD4 | -
aldehyde dehydrogenase (acetylaldehyde, NADP) | acetaldehyde + H2O + NADP(+) → acetate + 2 H+ + NADPH | mitochondrion | 1.2.1.5 | ALD5 or ALD4 | -
aldehyde dehydrogenase (indole-3-acetaldehyde, NAD) | H2O + indol-3-ylacetaldehyde + NAD → 2 H+ + indole-3-acetate + NADH | mitochondrion | 1.2.1.5 | ALD4 | -
aldehyde dehydrogenase (indole-3-acetaldehyde, NADP) | H2O + indol-3-ylacetaldehyde + NADP(+) → 2 H+ + indole-3-acetate + NADPH | mitochondrion | 1.2.1.5 | ALD5 or ALD4 | -
aldehyde dehydrogenase (isoamyl alcohol, NAD) | 3-methylbutanal + H+ + NADH → isoamylol + NAD | cytoplasm | 1.1.1.-, 1.1.1.1, 1.1.1.284 | ADH5 or SFA1 or ADH1 | -
aldehyde dehydrogenase (isoamyl alcohol, NAD) | 3-methylbutanal + H+ + NADH → isoamylol + NAD | mitochondrion | 1.1.1.1 | ADH4 or ADH3 | -
aldehyde dehydrogenase (isobutyl alcohol, NAD) | H+ + isobutyraldehyde + NADH → isobutanol + NAD | cytoplasm | 1.1.1.-, 1.1.1.1, 1.1.1.284 | ADH5 or SFA1 or ADH1 | -
aldehyde dehydrogenase (isobutyl alcohol, NAD) | H+ + isobutyraldehyde + NADH → isobutanol + NAD | mitochondrion | 1.1.1.1 | ADH4 or ADH3 | -
aldehyde dehydrogenase (tryptophol, NAD) | H+ + indol-3-ylacetaldehyde + NADH → NAD + tryptophol | cytoplasm | 1.1.1.-, 1.1.1.1, 1.1.1.284 | ADH5 or SFA1 or ADH1 | -
aldehyde dehydrogenase (tryptophol, NAD) | H+ + indol-3-ylacetaldehyde + NADH → NAD + tryptophol | mitochondrion | 1.1.1.1 | ADH4 or ADH3 | -
Aminobutyraldehyde dehydrogenase | 4-aminobutanal + H2O + NAD → gamma-aminobutyrate + 2 H+ + NADH | mitochondrion | 1.2.1.5 | ALD4 | -
formaldehyde dehydrogenase | formaldehyde + glutathione + NAD → H+ + NADH + S-formylglutathione | cytoplasm | 1.1.1.-, 1.1.1.1, 1.1.1.284 | SFA1 | -
N-formyltyrosine oxidase | H+ + 2 N-formyl-L-tyrosine + NADPH → N,N'-diformyldityrosine + NADP(+) | cytoplasm | 1.14.14.- | DIT2 and DIT1 | -
aldehyde dehydrogenase (acetaldehyde, NADP) | acetaldehyde + H2O + NADP(+) → acetate + 2 H+ + NADPH | cytoplasm | 1.2.1.4 | ALD6 | -
aldehyde dehydrogenase (indole-3-acetaldehyde, NADP) | H2O + indol-3-ylacetaldehyde + NADP(+) → 2 H+ + indole-3-acetate + NADPH | cytoplasm | 1.2.1.4 | ALD6 | -
phytoceramidase | cerotic acid + phytosphingosine → ceramide-2 (C26) + H2O | endoplasmic reticulum | 1.14.14.- | DIT2 | -
fatty-acid--CoA ligase (dodecanoate), ER membrane | CoA + ATP + laurate ⇌ lauroyl-CoA + AMP + diphosphate | endoplasmic reticulum membrane | 6.2.1.3 | FAA1 | -
fatty-acid--CoA ligase (tetradecanoate), ER membrane | CoA + ATP + myristate ⇌ myristoyl-CoA + AMP + diphosphate | endoplasmic reticulum membrane | 6.2.1.3 | FAA4 or FAA1 | -
fatty-acid--CoA ligase (hexadecanoate), ER membrane | CoA + ATP + palmitate ⇌ palmitoyl-CoA + AMP + diphosphate | endoplasmic reticulum membrane | 6.2.1.3 | FAA4 or FAA1 | -
fatty-acid--CoA ligase (hexadecenoate), ER membrane | CoA + ATP + palmitoleate ⇌ palmitoleoyl-CoA(4-) + AMP + diphosphate | endoplasmic reticulum membrane | 6.2.1.3 | FAA4 or FAA1 | -
fatty-acid--CoA ligase (octadecanoate), ER membrane | CoA + ATP + stearate ⇌ stearoyl-CoA + AMP + diphosphate | endoplasmic reticulum membrane | 6.2.1.3 | FAA4 or FAA1 | -
fatty-acid--CoA ligase (octadecenoate), ER membrane | CoA + ATP + oleate ⇌ oleoyl-CoA + AMP + diphosphate | endoplasmic reticulum membrane | 6.2.1.3 | FAA4 or FAA1 | -
fatty-acid--CoA ligase (dodecanoate), lipid particle | CoA + ATP + laurate ⇌ diphosphate + AMP + lauroyl-CoA | lipid particle | 6.2.1.3 | FAA1 | -
fatty-acid--CoA ligase (tetradecanoate), lipid particle | CoA + ATP + myristate ⇌ diphosphate + AMP + myristoyl-CoA | lipid particle | 6.2.1.3 | FAA4 or FAA1 | -
fatty-acid--CoA ligase (hexadecanoate), lipid particle | CoA + ATP + palmitate ⇌ diphosphate + AMP + palmitoyl-CoA | lipid particle | 6.2.1.3 | FAA4 or FAA1 | -
fatty-acid--CoA ligase (hexadecenoate), lipid particle | CoA + ATP + palmitoleate ⇌ diphosphate + AMP + palmitoleoyl-CoA(4-) | lipid particle | 6.2.1.3 | FAA4 or FAA1 | -
fatty-acid--CoA ligase (octadecanoate), lipid particle | CoA + ATP + stearate ⇌ diphosphate + AMP + stearoyl-CoA | lipid particle | 6.2.1.3 | FAA4 or FAA1 | -
fatty-acid--CoA ligase (octadecenoate), lipid particle | CoA + ATP + oleate ⇌ diphosphate + AMP + oleoyl-CoA | lipid particle | 6.2.1.3 | FAA4 or FAA1 | -
fatty-acid--CoA ligase (hexadecenoate), peroxisome | ATP + CoA + palmitoleate ⇌ AMP + diphosphate + palmitoleoyl-CoA(4-) | peroxisome | 6.2.1.3 | FAA2 | -
acyl-CoA oxidase (palmitoleoyl-CoA) | 4 H+ + oxygen + palmitoleoyl-CoA(4-) → hydrogen peroxide + trans-2,cis-9-hexadecadienoyl-CoA | peroxisome | 1.3.3.6 | POX1 | -
fatty-acid--CoA ligase (octadecanoate), peroxisome | ATP + CoA + stearate ⇌ AMP + diphosphate + stearoyl-CoA | peroxisome | 6.2.1.3 | FAA2 | -
acyl-CoA oxidase (octadecanoyl-CoA) | oxygen + stearoyl-CoA → hydrogen peroxide + trans-octadec-2-enoyl-CoA | peroxisome | 1.3.3.6 | POX1 | -
fatty-acid--CoA ligase (octadecenoate), peroxisome | ATP + CoA + oleate ⇌ AMP + diphosphate + oleoyl-CoA | peroxisome | 6.2.1.3 | FAA2 | -
acyl-CoA oxidase (oleoyl-CoA) | oleoyl-CoA + oxygen → hydrogen peroxide + trans-2,cis-9-octadecadienoyl-CoA | peroxisome | 1.3.3.6 | POX1 | -
fatty-acid--CoA ligase (arachidate), cell envelope | ATP + CoA + arachidate ⇌ AMP + diphosphate + icosanoyl-CoA | cell envelope | 6.2.1.3 | FAA3 | -
fatty-acid--CoA ligase (behenate), cell envelope | ATP + CoA + behenate ⇌ AMP + diphosphate + docosanoyl-CoA | cell envelope | 6.2.1.3 | FAA3 | -
fatty-acid--CoA ligase (lignoceric acid), cell envelope | ATP + CoA + lignoceric acid ⇌ AMP + diphosphate + tetracosanoyl-CoA | cell envelope | 6.2.1.3 | FAA3 | -
fatty-acid--CoA ligase (cerotic acid), cell envelope | ATP + CoA + cerotic acid ⇌ AMP + diphosphate + hexacosanoyl-CoA | cell envelope | 6.2.1.3 | FAA3 | -
acetyl-CoA C-acyltransferase (acetyl-CoA) | CoA + acetoacetyl-CoA → 2 acetyl-CoA | peroxisome | 2.3.1.16 | POT1 | -
acetyl-CoA C-acyltransferase (butanoyl-CoA) | CoA + 3-oxohexanoyl-CoA → acetyl-CoA + butanoyl-CoA | peroxisome | 2.3.1.16 | POT1 | -
acyl-CoA oxidase (butanoyl-CoA) | oxygen + butanoyl-CoA → hydrogen peroxide + but-2-enoyl-CoA | peroxisome | 1.3.3.6 | POX1 | -
acetyl-CoA C-acyltransferase (hexanoyl-CoA) | CoA + 3-oxooctanoyl-CoA → acetyl-CoA + hexanoyl-CoA | peroxisome | 2.3.1.16 | POT1 | -
acyl-CoA oxidase (hexanoyl-CoA) | oxygen + hexanoyl-CoA → hydrogen peroxide + trans-hex-2-enoyl-CoA | peroxisome | 1.3.3.6 | POX1 | -
acetyl-CoA C-acyltransferase (stearoyl-CoA) | CoA + 3-oxoicosanoyl-CoA → acetyl-CoA + stearoyl-CoA | peroxisome | 2.3.1.16 | POT1 | -
acetyl-CoA C-acyltransferase (icosanoyl-CoA) | CoA + 3-oxodocosanoyl-CoA → acetyl-CoA + icosanoyl-CoA | peroxisome | 2.3.1.16 | POT1 | -
acyl-CoA oxidase (icosanoyl-CoA) | oxygen + icosanoyl-CoA → hydrogen peroxide + trans-icos-2-enoyl-CoA | peroxisome | 1.3.3.6 | POX1 | -
acetyl-CoA C-acyltransferase (docosanoyl-CoA) | CoA + 3-oxotetracosanoyl-CoA → acetyl-CoA + docosanoyl-CoA | peroxisome | 2.3.1.16 | POT1 | -
acyl-CoA oxidase (docosanoyl-CoA) | oxygen + docosanoyl-CoA → hydrogen peroxide + trans-docos-2-enoyl-CoA | peroxisome | 1.3.3.6 | POX1 | -
acetyl-CoA C-acyltransferase (cis-tetradec-7-enoyl-CoA) | CoA + 3-oxo-cis-hexadec-9-enoyl-CoA → acetyl-CoA + cis-tetradec-7-enoyl-CoA | peroxisome | 2.3.1.16 | POT1 | -
acyl-CoA oxidase (cis-tetradec-7-enoyl-CoA) | oxygen + cis-tetradec-7-enoyl-CoA → hydrogen peroxide + trans-2,cis-7-tetradecadienoyl-CoA | peroxisome | 1.3.3.6 | POX1 | -
acetyl-CoA C-acyltransferase (cis-dodec-5-enoyl-CoA) | CoA + 3-oxo-cis-tetradec-7-enoyl-CoA → acetyl-CoA + cis-dodec-5-enoyl-CoA | peroxisome | 2.3.1.16 | POT1 | -
acyl-CoA oxidase (cis-dodec-5-enoyl-CoA) | oxygen + cis-dodec-5-enoyl-CoA → hydrogen peroxide + trans-2,cis-5-dodecadienoyl-CoA | peroxisome | 1.3.3.6 | POX1 | -
delta3,delta2-enoyl-CoA isomerase (trans-2,cis-5-dodecadienoyl-CoA) | trans-2,cis-5-dodecadienoyl-CoA → trans-3,cis-5-dodecadienoyl-CoA | peroxisome | 5.3.3.8 | ECI1 | -
acetyl-CoA C-acyltransferase (cis-dec-3-enoyl-CoA) | CoA + 3-oxo-cis-dodec-5-enoyl-CoA → acetyl-CoA + cis-dec-3-enoyl-CoA | peroxisome | 2.3.1.16 | POT1 | -
delta3,delta2-enoyl-CoA isomerase (cis-dec-3-enoyl-CoA) | cis-dec-3-enoyl-CoA → 4 H+ + trans-dec-2-enoyl-CoA | peroxisome | 5.3.3.8 | ECI1 | -
acetyl-CoA C-acyltransferase (cis-hexadec-7-enoyl-CoA) | CoA + 3-oxo-cis-octadec-9-enoyl-CoA → acetyl-CoA + cis-hexadec-7-enoyl-CoA | peroxisome | 2.3.1.16 | POT1 | -
acyl-CoA oxidase (cis-hexadec-7-enoyl-CoA) | oxygen + cis-hexadec-7-enoyl-CoA → hydrogen peroxide + trans-2,cis-7-hexadecadienoyl-CoA | peroxisome | 1.3.3.6 | POX1 | -
acetyl-CoA C-acyltransferase (cis-tetradec-5-enoyl-CoA) | CoA + 3-oxo-cis-hexadec-7-enoyl-CoA → acetyl-CoA + cis-tetradec-5-enoyl-CoA | peroxisome | 2.3.1.16 | POT1 | -
acyl-CoA oxidase (cis-tetradec-5-enoyl-CoA) | oxygen + cis-tetradec-5-enoyl-CoA → hydrogen peroxide + trans-2,cis-5-tetradecadienoyl-CoA | peroxisome | 1.3.3.6 | POX1 | -
delta3,delta2-enoyl-CoA isomerase (trans-2,cis-5-tetradecadienoyl-CoA) | trans-2,cis-5-tetradecadienoyl-CoA → trans-3,cis-5-tetradecadienoyl-CoA | peroxisome | 5.3.3.8 | ECI1 | -
acetyl-CoA C-acyltransferase (cis-dodec-3-enoyl-CoA) | CoA + 3-oxo-cis-tetradec-5-enoyl-CoA → acetyl-CoA + cis-dodec-3-enoyl-CoA | peroxisome | 2.3.1.16 | POT1 | -
delta3,delta2-enoyl-CoA isomerase (cis-dodec-3-enoyl-CoA) | cis-dodec-3-enoyl-CoA → 4 H+ + trans-dodec-2-enoyl-CoA | peroxisome | 5.3.3.8 | ECI1 | -
delta3,delta2-enoyl-CoA isomerase (trans-dodec-3-enoyl-CoA) | trans-dodec-3-enoyl-CoA → 4 H+ + trans-dodec-2-enoyl-CoA | peroxisome | 5.3.3.8 | ECI1 | -
delta3,delta2-enoyl-CoA isomerase (trans-tetradec-3-enoyl-CoA) | trans-tetradec-3-enoyl-CoA → 4 H+ + trans-tetradec-2-enoyl-CoA | peroxisome | 5.3.3.8 | ECI1 | -
alcohol dehydrogenase (ethanol to acetaldehyde) | ethanol + NAD → acetaldehyde + H+ + NADH | cytoplasm | 1.1.1.1 | ADH2 | -
alcohol dehydrogenase, (acetaldehyde to ethanol) | acetaldehyde + H+ + NADH → ethanol + NAD | cytoplasm | 1.1.1.1 | ADH5 or ADH1 | -

Subsystem: Fatty acid degradation